One subsystem of 1018_or_mb1_mdr_rdr_dp_mb2_lib_bz_fix (JorgeAEP/JorgeEspejel_MasterThesis), a genome-scale metabolic model of an organism or community that the file does not name: 10 reactions and 21 genes.
The model file names no subsystems; reactions are grouped by the subsystem or pathway that their identifiers have in BiGG, VMH, KEGG or MetaCyc, so a group may be only a fragment of its pathway.

reaction | equation | compartment | EC | gene rule | PMID
Alanine racemase | L-Alanine <-> D-Alanine | cytosol | 5.1.1.1 | ALHEKM_04197 or ALHEKM_06876 or ALHEKM_07188 | -
D-Amino acid dehydrogenase | D-Alanine + FAD + H2O -> FADH2 + Ammonium + Pyruvate | cytosol | 1.4.99.1 | ALHEKM_03099 or ALHEKM_03350 or ALHEKM_04561 or ALHEKM_07246 | -
L-alanine transaminase | 2-Oxoglutarate + L-Alanine <-> L-Glutamate + Pyruvate | cytosol | 2.6.1.2 | ALHEKM_03132 or ALHEKM_04316 | -
Aspartate transaminase | 2-Oxoglutarate + L-Aspartate <-> L-Glutamate + Oxaloacetate | cytosol | 2.6.1.1 | ALHEKM_02697 or ALHEKM_03478 or ALHEKM_04074 or ALHEKM_04114 or ALHEKM_04316 or ALHEKM_05697 | -
L-asparaginase | L-Asparagine + H2O -> L-Aspartate + Ammonium | periplasm | 3.5.1.1, 3.5.1.38, 3.5.5.4 | ALHEKM_01615 or ALHEKM_03390 | -
Aspartate racemase | D-Aspartate <-> L-Aspartate | cytosol | 5.1.1.13 | ALHEKM_01927 or ALHEKM_02257 | -
Asparagine synthetase | L-Aspartate + ATP + Ammonium -> AMP + L-Asparagine + H+ + Diphosphate | cytosol | 6.3.1.1, 6.3.5.4 | ALHEKM_03390 | -
L-asparaginase | L-Asparagine + H2O -> L-Aspartate + Ammonium | cytosol | 3.5.1.1, 3.5.1.38, 3.5.5.4 | ALHEKM_01803 or ALHEKM_03390 | -
L-aspartate oxidase | L-Aspartate + H2O + O2 -> Hydrogen peroxide + Ammonium + Oxaloacetate | cytosol | 1.4.3.16, 1.4.3.2 | ALHEKM_04913 | -
L-aspartase | L-Aspartate -> Fumarate + Ammonium | cytosol | 4.3.1.1 | ALHEKM_04538 | -

Subsystem: Alanine and Aspartate Metabolism